S1SBMLmodel (Benjamin-Reyes-S/MitoCore-curation-workflow): Mitochondrial transporters - uncharacterised
Organism: Homo sapiens
24 reactions.

- L-Asparagine [cytosol] <=> L-Asparagine [mitochondrion]. ASNtm Unknown amino acid carrier - L-Asparagine, encoded by unknown gene.
- L-Cysteine [cytosol] <=> L-Cysteine [mitochondrion]. r1437 Unknown amino acid carrier - L-Cysteine, encoded by unknown gene.
- L-Glutamine [cytosol] <=> L-Glutamine [mitochondrion]. GLNtm Unknown amino acid carrier - L-Glutamine, encoded by unknown gene.
- L-Proline [cytosol] <=> L-Proline [mitochondrion]. PROtm Unknown amino acid carrier - L-Proline, encoded by unknown gene.
- L-Tyrosine [cytosol] <=> L-Tyrosine [mitochondrion]. r1078 Unknown amino acid carrier - L-Tyrosine, encoded by unknown gene.
- L-Methionine [cytosol] <=> L-Methionine [mitochondrion]. r1436 Unknown amino acid carrier - L-Methionine, encoded by unknown gene.
- L-Phenylalanine [cytosol] <=> L-Phenylalanine [mitochondrion]. r1455 Unknown amino acid carrier - L-Phenylalanine, encoded by unknown gene.
- L-Tryptophan [cytosol] <=> L-Tryptophan [mitochondrion]. TRPtm MitoCore Unknown amino acid carrier - L-Tryptophan, encoded by unknown gene.
- Glycine [cytosol] <=> Glycine [mitochondrion]. GLYtm Unknown amino acid carrier - Glycine, encoded by unknown gene.
- L-Isoleucine [cytosol] <=> L-Isoleucine [mitochondrion]. ILEt5m Unknown amino acid carrier - L-Isoleucine, encoded by unknown gene.
- L-Leucine [cytosol] <=> L-Leucine [mitochondrion]. LEUt5m Unknown amino acid carrier - L-Leucine, encoded by unknown gene.
- L-Valine [cytosol] <=> L-Valine [mitochondrion]. VALt5m Unknown amino acid carrier - L-Valine, encoded by unknown gene.
- L-Alanine [cytosol] <=> L-Alanine [mitochondrion]. r1434 Unknown amino acid carrier - L-Alanine, encoded by unknown gene.
- L-Serine [cytosol] <=> L-Serine [mitochondrion]. r1435 Unknown amino acid carrier - L-Serine, encoded by unknown gene.
- L-Threonine [cytosol] <=> L-Threonine [mitochondrion]. r1440 Unknown amino acid carrier - L-Threonine, encoded by unknown gene.
- beta-Alanine [cytosol] <=> beta-Alanine [mitochondrion]. BALAtmr Beta-alanine reversible mitochondrial transport (diffusion), encoded by unknown gene.
- Urea [cytosol] <=> Urea [mitochondrion]. UREAtm Urea transport, encoded by unknown gene.
- Fumarate [mitochondrion] + 1.64 Proton Motive Force [cytosol] => Fumarate [cytosol] + 1.64 Proton Motive Force [mitochondrion]. FUMtmB MitoCore Fumarate transport, encoded by unknown gene.
- (R)-3-Hydroxybutanoate [cytosol] + 0.82 Proton Motive Force [mitochondrion] <=> (R)-3-Hydroxybutanoate [mitochondrion] + 0.82 Proton Motive Force [cytosol]. BHBtmB MitoCore (R)-3-Hydroxybutanoate mitochondrial transport, encoded by unknown gene.
- Propanoate [cytosol] + 0.82 Proton Motive Force [mitochondrion] <=> Propanoate [mitochondrion] + 0.82 Proton Motive Force [cytosol]. PPAtmB MitoCore Propanoate mitochondrial transport, encoded by unknown gene.
- Butanoic acid [cytosol] + 0.82 Proton Motive Force [mitochondrion] <=> Butanoic acid [mitochondrion] + 0.82 Proton Motive Force [cytosol]. BUTt2mB MitoCore Butyrate mitochondrial transport, encoded by unknown gene.
- Formate [mitochondrion] + 0.82 Proton Motive Force [cytosol] <=> Formate [cytosol] + 0.82 Proton Motive Force [mitochondrion]. FORt2mB MitoCore Formate mitochondrial transport, encoded by unknown gene.
- Folate [cytosol] + 0.82 Proton Motive Force [mitochondrion] <=> Folate [mitochondrion] + 0.82 Proton Motive Force [cytosol]. r0962B MitoCore Folate mitochondrial transport, encoded by unknown gene.
- Choline [cytosol] + 0.82 Proton Motive Force [cytosol] <=> Choline [mitochondrion] + 0.82 Proton Motive Force [mitochondrion]. CHLtmB MitoCore Choline mitochondrial transport, encoded by unknown gene.